One subsystem of Leptolyngbya_sp.O-77 (paromita98/RECONSTRUCTION-OF-GENOME-SCALE-METABOLIC-MODEL), a genome-scale metabolic model of an organism or community that the file does not name: 41 reactions and 12 genes.

- H2O + NADP + 2,5-Dioxopentanoate ⇌ 2 H+ + 2-Oxoglutarate + NADPH in the cytosol. 2,5-dioxopentanoate:NADP+ 5-oxidoreductase (EC 1.2.1.26), encoded by NZ_AP017367_1_1610147_1608759 or NZ_AP017367_1_2937659_2939098 or NZ_AP017367_1_3377048_3378463 or NZ_AP017367_1_3406301_3404772 or NZ_AP017367_1_834829_833447.
- H2O + NAD + Acetaldehyde → 2 H+ + NADH + Acetate in the cytosol. Acetaldehyde:NAD+ oxidoreductase (EC 1.2.1.5), encoded by NZ_AP017367_1_1610147_1608759 or NZ_AP017367_1_2937653_2939086 or NZ_AP017367_1_3377051_3378466 or NZ_AP017367_1_3406301_3404772 or NZ_AP017367_1_834829_833447.
- 2 H+ + NADH + beta-Alanine ⇌ H2O + NAD + 3-Aminopropanal in the cytosol. 3-aminopropanal:NAD+ oxidoreductase (EC 1.2.1.5), encoded by NZ_AP017367_1_1610147_1608759 or NZ_AP017367_1_2937653_2939086 or NZ_AP017367_1_3377051_3378466 or NZ_AP017367_1_3406301_3404772 or NZ_AP017367_1_834844_833453.
- H2O + NAD + D-Glyceraldehyde → 2 H+ + NADH + Glycerate in the cytosol. D-Glyceraldehyde:NAD+ oxidoreductase (EC 1.2.1.3, 1.1.1.70), encoded by NZ_AP017367_1_1610147_1608759 or NZ_AP017367_1_2937653_2939086 or NZ_AP017367_1_3377048_3378463 or NZ_AP017367_1_3406301_3404772 or NZ_AP017367_1_834829_833447.
- H2O + NADP + 4-Aminobutanal → 2 H+ + NADPH + GABA in the cytosol. 4-Aminobutyraldehyde:NAD+ oxidoreductase (EC 1.2.1.3, 1.1.1.70), encoded by NZ_AP017367_1_1610147_1608759 or NZ_AP017367_1_2937653_2939086 or NZ_AP017367_1_3377048_3378463 or NZ_AP017367_1_3406301_3404772 or NZ_AP017367_1_834829_833447.
- H2O + O2 + Tryptamine → NH3 + H2O2 + Indoleacetaldehyde in the cytosol. Tryptamine:oxygen oxidoreductase(deaminating)(flavin-containing) (EC 1.4.3.22), encoded by NZ_AP017367_1_2337807_2335879 or NZ_AP017367_1_3913643_3914974.
- H2O + NAD + Indoleacetaldehyde ⇌ 2 H+ + NADH + Indoleacetate in the cytosol. Indole-3-acetaldehyde:NAD+ oxidoreductase (EC 1.2.1.3, 1.1.1.70), encoded by NZ_AP017367_1_1610147_1608759 or NZ_AP017367_1_2937653_2939086 or NZ_AP017367_1_3377048_3378463 or NZ_AP017367_1_3406301_3404772 or NZ_AP017367_1_834829_833447.
- H2O + O2 + Tyramine → NH3 + H2O2 + 4-Hydroxyphenylacetaldehyde in the cytosol. Tyramine:oxygen oxidoreductase(deaminating)(flavin-containing) (EC 1.4.3.21, 1.4.3.4, 1.4.3.9), encoded by NZ_AP017367_1_2337807_2335879 or NZ_AP017367_1_3913643_3914974.
- H2O + O2 + Aminoacetone → NH3 + 2-Oxopropanal + H2O2 in the cytosol. Aminoacetone:oxygen oxidoreductase(deaminating)(flavin-containing) (EC 1.4.3.21, 1.4.3.4, 1.4.3.9), encoded by NZ_AP017367_1_2337807_2335879 or NZ_AP017367_1_3913643_3914974.
- H2O + O2 + Arterenol → NH3 + H2O2 + 3,4-Dihydroxymandelaldehyde in the cytosol. 4-[(1R)-2-Amino-1-hydroxyethyl]-1,2-benzenediol:oxygen oxidoreductase(deaminating)(flavin-containing) (EC 1.4.3.21, 1.4.3.4, 1.4.3.9), encoded by NZ_AP017367_1_2337807_2335879 or NZ_AP017367_1_3913643_3914974.
- H2O + NAD + 3,4-Dihydroxymandelaldehyde ⇌ 2 H+ + NADH + Dihydroxymandelic acid in the cytosol. 3,4-Dihydroxymandelaldehyde:NAD+ oxidoreductase (EC 1.2.1.5), encoded by NZ_AP017367_1_1610147_1608759 or NZ_AP017367_1_2937653_2939086 or NZ_AP017367_1_3377051_3378466 or NZ_AP017367_1_3406301_3404772 or NZ_AP017367_1_834829_833447.
- H2O + NAD + 4-Aminobutanal → 2 H+ + NADH + GABA in the cytosol. 4-aminobutanal:NAD+ 1-oxidoreductase (EC 1.2.1.19, 1.5.1.35), encoded by NZ_AP017367_1_1610147_1608759 or NZ_AP017367_1_2937653_2939086 or NZ_AP017367_1_3377048_3378463 or NZ_AP017367_1_3406301_3404772 or NZ_AP017367_1_834844_833453.
- H2O + O2 + Phenethylamine → NH3 + H2O2 + alpha-Tolualdehyde in the cytosol. Phenethylamine:oxygen oxidoreductase (deaminating) (EC 1.4.3.21, 1.4.3.4, 1.4.3.9), encoded by NZ_AP017367_1_2337807_2335879 or NZ_AP017367_1_3913643_3914974.
- H2O + O2 + Serotonin → NH3 + H2O2 + 5-Hydroxyindoleacetaldehyde in the cytosol. 5-Hydroxytryptamine:oxygen oxidoreductase(deaminating)(flavin-containing) (EC 1.4.3.21, 1.4.3.4, 1.4.3.9), encoded by NZ_AP017367_1_2337807_2335879 or NZ_AP017367_1_3913643_3914974.
- H2O + NAD + 5-Hydroxyindoleacetaldehyde ⇌ 2 H+ + NADH + 5-Hydroxyindoleacetate in the cytosol. 5-Hydroxyindoleacetaldehyde:NAD+ oxidoreductase (EC 1.2.1.3, 1.1.1.70), encoded by NZ_AP017367_1_1610147_1608759 or NZ_AP017367_1_2937653_2939086 or NZ_AP017367_1_3377048_3378463 or NZ_AP017367_1_3406301_3404772 or NZ_AP017367_1_834829_833447.
- H2O + O2 + L-Adrenaline → H2O2 + Methanamine + 3,4-Dihydroxymandelaldehyde in the cytosol. 4-[(1R)-1-Hydroxy-2-(methylamino)ethyl]-1,2-benzenediol:oxygen oxidoreductase(deaminating)(flavin-containing) (EC 1.4.3.21, 1.4.3.4, 1.4.3.9), encoded by NZ_AP017367_1_2337807_2335879 or NZ_AP017367_1_3913643_3914974.
- H2O + NAD + 2-Propyn-1-al ⇌ 2 H+ + NADH + Propynoate in the cytosol. 2-Propyn-1-al:NAD+ oxidoreductase (EC 1.2.1.3, 1.1.1.70), encoded by NZ_AP017367_1_1610147_1608759 or NZ_AP017367_1_2937653_2939086 or NZ_AP017367_1_3377048_3378463 or NZ_AP017367_1_3406301_3404772 or NZ_AP017367_1_834829_833447.
- 2 H2O + NAD + Glucurone → 3 H+ + NADH + D-Glucarate in the cytosol. D-Glucuronolactone:NAD+ oxidoreductase (EC 1.2.1.3, 1.1.1.70), encoded by NZ_AP017367_1_1610147_1608759 or NZ_AP017367_1_2937653_2939086 or NZ_AP017367_1_3377048_3378463 or NZ_AP017367_1_3406301_3404772 or NZ_AP017367_1_834829_833447.
- H2O + NAD + 4-Trimethylammoniobutanal ⇌ 2 H+ + NADH + gamma-butyrobetaine in the cytosol. 4-Trimethylammoniobutanal:NAD+ 1-oxidoreductase (EC 1.2.1.47), encoded by NZ_AP017367_1_1610186_1608744 or NZ_AP017367_1_2937653_2939086 or NZ_AP017367_1_3377036_3378457 or NZ_AP017367_1_3406301_3404772 or NZ_AP017367_1_834829_833447.
- H2O + NAD + 3-Oxo-2-methylpropanoate ⇌ 2 H+ + NADH + Methylmalonate in the cytosol. (S)-Methylmalonate semialdehyde:NAD+ oxidoreductase (EC 1.2.1.3, 1.1.1.70), encoded by NZ_AP017367_1_1610147_1608759 or NZ_AP017367_1_2937653_2939086 or NZ_AP017367_1_3377048_3378463 or NZ_AP017367_1_3406301_3404772 or NZ_AP017367_1_834829_833447.
- H2O + O2 + N-Acetylputrescine → NH3 + H2O2 + N4-Acetylaminobutanal in the cytosol. N-Acetylputrescine:oxygen oxidoreductase(deaminating)(flavin-containing) (EC 1.4.3.21, 1.4.3.4, 1.4.3.9), encoded by NZ_AP017367_1_2337807_2335879 or NZ_AP017367_1_3913643_3914974.
- H2O + NAD + N4-Acetylaminobutanal ⇌ 2 H+ + NADH + 4-Acetamidobutanoate in the cytosol. N4-Acetylaminobutanal:NAD+ oxidoreductase (EC 1.2.1.3, 1.1.1.70), encoded by NZ_AP017367_1_1610147_1608759 or NZ_AP017367_1_2937653_2939086 or NZ_AP017367_1_3377048_3378463 or NZ_AP017367_1_3406301_3404772 or NZ_AP017367_1_834829_833447.
- H2O + NAD + Imidazole acetaldehyde ⇌ 2 H+ + NADH + 4-Imidazoleacetate in the cytosol. Imidazole acetaldehyde:NAD+ oxidoreductase (EC 1.2.1.3, 1.1.1.70), encoded by NZ_AP017367_1_1610147_1608759 or NZ_AP017367_1_2937653_2939086 or NZ_AP017367_1_3377048_3378463 or NZ_AP017367_1_3406301_3404772 or NZ_AP017367_1_834829_833447.
- H2O + O2 + Dopamine → NH3 + H2O2 + Protocatechuatealdehyde in the cytosol. 4-(2-Aminoethyl)-1,2-benzenediol:oxygen oxidoreductase(deaminating)(flavin-containing) (EC 1.4.3.21, 1.4.3.4, 1.4.3.9), encoded by NZ_AP017367_1_2337807_2335879 or NZ_AP017367_1_3913643_3914974.
- H2O + NAD + Protocatechuatealdehyde ⇌ 2 H+ + NADH + Homoprotocatechuate in the cytosol. 3,4-Dihydroxyphenylacetaldehyde:NAD+ oxidoreductase (EC 1.2.1.5), encoded by NZ_AP017367_1_1610147_1608759 or NZ_AP017367_1_2937653_2939086 or NZ_AP017367_1_3377051_3378466 or NZ_AP017367_1_3406301_3404772 or NZ_AP017367_1_834844_833453.
- H2O + NAD + 3alpha,7alpha-Dihydroxy-5beta-cholestan-26-al ⇌ 2 H+ + NADH + 3alpha,7alpha-Dihydroxy-5beta-cholestanate in the cytosol. 3alpha,7alpha-Dihydroxy-5beta-cholestan-26-al:NAD+ oxidoreductase (EC 1.2.1.3, 1.1.1.70), encoded by NZ_AP017367_1_1610147_1608759 or NZ_AP017367_1_2937653_2939086 or NZ_AP017367_1_3377048_3378463 or NZ_AP017367_1_3406301_3404772 or NZ_AP017367_1_834829_833447.
- H2O + O2 + 3-Methylhistamine → NH3 + H2O2 + Methylimidazoleacetaldehyde in the cytosol. N-Methylhistamine:oxygen oxidoreductase (deaminating) (copper-containing) (EC 1.4.3.21, 1.4.3.4, 1.4.3.9), encoded by NZ_AP017367_1_2337807_2335879 or NZ_AP017367_1_3913643_3914974.
- H2O + O2 + 3-Methoxytyramine → NH3 + H2O2 + 3-Methoxy-4-hydroxyphenylacetaldehyde in the cytosol. 3-Methoxytyramine:oxygen oxidoreductase (deaminating) (copper-containing) (EC 1.4.3.21, 1.4.3.4, 1.4.3.9), encoded by NZ_AP017367_1_2337807_2335879 or NZ_AP017367_1_3913643_3914974.
- H2O + O2 + L-Normetanephrine → NH3 + H2O2 + 3-Methoxy-4-hydroxyphenylglycolaldehyde in the cytosol. L-Normetanephrine:oxygen oxidoreductase (deaminating) (copper-containing) (EC 1.4.3.21, 1.4.3.4, 1.4.3.9), encoded by NZ_AP017367_1_2337807_2335879 or NZ_AP017367_1_3913643_3914974.
- H2O + NAD + 3-Methoxy-4-hydroxyphenylglycolaldehyde ⇌ 2 H+ + NADH + Vanillylmandelic acid in the cytosol. 3-Methoxy-4-hydroxyphenylglycolaldehyde:NAD+ oxidoreductase (EC 1.2.1.5), encoded by NZ_AP017367_1_1610147_1608759 or NZ_AP017367_1_2937653_2939086 or NZ_AP017367_1_3377051_3378466 or NZ_AP017367_1_3406301_3404772 or NZ_AP017367_1_834829_833447.
- H2O + O2 + L-Metanephrine → H2O2 + Methanamine + 3-Methoxy-4-hydroxyphenylglycolaldehyde in the cytosol. L-Metanephrine:oxygen oxidoreductase (deaminating) (flavin-containing) (EC 1.4.3.21, 1.4.3.4, 1.4.3.9), encoded by NZ_AP017367_1_2337807_2335879 or NZ_AP017367_1_3913643_3914974.
- O2 + 3-Hydroxykynurenamine → NH3 + H2O2 + Quinoline-4,8-diol in the cytosol. 3-Hydroxykynurenamine:oxygen oxidoreductase(deaminating)(flavin-containing) (EC 1.4.3.21, 1.4.3.4, 1.4.3.9), encoded by NZ_AP017367_1_2337807_2335879 or NZ_AP017367_1_3913643_3914974.
- O2 + 5-Hydroxykynurenamine → NH3 + H2O2 + Quinoline-4,6-diol in the cytosol. 5-Hydroxykynurenamine:oxygen oxidoreductase(deaminating)(flavin-containing) (EC 1.4.3.21, 1.4.3.4, 1.4.3.9), encoded by NZ_AP017367_1_2337807_2335879 or NZ_AP017367_1_3913643_3914974.
- H2O + NAD + 2-Chloroethanal ⇌ 2 H+ + NADH + Chloroacetic acid in the cytosol. Chloroacetaldehyde:NAD+ oxidoreductase (EC 1.2.1.3, 1.1.1.70), encoded by NZ_AP017367_1_1610147_1608759 or NZ_AP017367_1_2937653_2939086 or NZ_AP017367_1_3377048_3378463 or NZ_AP017367_1_3406301_3404772 or NZ_AP017367_1_834829_833447.
- H2O + NAD + Perillaldehyde ⇌ 2 H+ + NADH + Perillic acid in the cytosol. Aldehyde:NAD+ oxidoreductase (EC 1.2.1.3, 1.1.1.70), encoded by NZ_AP017367_1_1610147_1608759 or NZ_AP017367_1_2937653_2939086 or NZ_AP017367_1_3377048_3378463 or NZ_AP017367_1_3406301_3404772 or NZ_AP017367_1_834829_833447.
- H2O + NAD + octanal ⇌ 2 H+ + NADH + octanoate in the cytosol. 1-octanal dehydrogenase (NAD+) (EC 1.2.1.3, 1.1.1.70), encoded by NZ_AP017367_1_1610147_1608759 or NZ_AP017367_1_2937653_2939086 or NZ_AP017367_1_3377048_3378463 or NZ_AP017367_1_3406301_3404772 or NZ_AP017367_1_834829_833447.
- H2O + NAD + 1-Octanal ⇌ 2 H+ + NADH + octanoate in the cytosol. fatty aldehyde dehydrogenase (EC 1.2.1.3, 1.1.1.70), encoded by NZ_AP017367_1_1610147_1608759 or NZ_AP017367_1_2937653_2939086 or NZ_AP017367_1_3377048_3378463 or NZ_AP017367_1_3406301_3404772 or NZ_AP017367_1_834829_833447.
- H2O + O2 + Didemethylcitalopram → NH3 + H2O2 + Citalopram aldehyde in the cytosol. didemethylcitalopram:oxygen oxidoreductase(deaminating)(flavin-containing) (EC 1.4.3.21, 1.4.3.4, 1.4.3.9), encoded by NZ_AP017367_1_2337807_2335879 or NZ_AP017367_1_3913643_3914974.
- H2O + O2 + Citalopram → H2O2 + (CH3)2NH + Citalopram aldehyde in the cytosol. Citalopram:oxygen oxidoreductase(deaminating)(flavin-containing) (EC 1.4.3.21, 1.4.3.4, 1.4.3.9), encoded by NZ_AP017367_1_2337807_2335879 or NZ_AP017367_1_3913643_3914974.
- H2O + O2 + Demethylcitalopram → H2O2 + Methanamine + Citalopram aldehyde in the cytosol. Demethylcitalopram:oxygen oxidoreductase(deaminating)(flavin-containing) (EC 1.4.3.21, 1.4.3.4, 1.4.3.9), encoded by NZ_AP017367_1_2337807_2335879 or NZ_AP017367_1_3913643_3914974.
- H2O + NAD + 3-Butyn-1-al ⇌ 2 H+ + NADH + 3-Butynoate in the cytosol. 3-Butyn-1-al:NAD+ oxidoreductase (EC 1.2.1.3, 1.1.1.70), encoded by NZ_AP017367_1_1610147_1608759 or NZ_AP017367_1_2937653_2939086 or NZ_AP017367_1_3377048_3378463 or NZ_AP017367_1_3406301_3404772 or NZ_AP017367_1_834829_833447.

Genes: NZ_AP017367_1_1610147_1608759, NZ_AP017367_1_2937659_2939098, NZ_AP017367_1_3377048_3378463, NZ_AP017367_1_3406301_3404772, NZ_AP017367_1_834829_833447, NZ_AP017367_1_2937653_2939086, NZ_AP017367_1_3377051_3378466, NZ_AP017367_1_834844_833453, NZ_AP017367_1_2337807_2335879, NZ_AP017367_1_3913643_3914974, NZ_AP017367_1_1610186_1608744, NZ_AP017367_1_3377036_3378457

Subsystem: dopamine degradation